One subsystem of AGORA2 Enterococcus faecalis B1921, a genome-scale metabolic model of Enterococcus faecalis B1921, version 2.01: 3 reactions and 5 genes.

reaction | equation | compartment | EC | gene rule | PMID
Acetyl Coenzyme A Carboxylase | Acetyl-CoA + ATP + Bicarbonate => ADP + H+ + Malonyl-CoA + phosphate | cytosol | 6.4.1.2 | SO7_RS03595 | -
Malonyl Coenzyme A-Acp Transacylase | acyl carrier protein + Malonyl-CoA <=> CoA + Malonyl-[acyl-carrier protein] | cytosol | 2.3.1.85 | SO7_RS15520 | -
Acetyl Coenzyme A Acp Transacylase | acyl carrier protein + Acetyl-CoA <=> Acetyl-ACP + CoA | cytosol | 2.3.1.38 | SO7_RS15535 and (SO7_RS04995 or SO7_RS15510) | -

Genes: SO7_RS03595, SO7_RS15535, SO7_RS04995, SO7_RS15510, SO7_RS15520

Subsystem: Fatty acid oxidation